Lysine biosynthesis in Odoribacter splanchnicus DSM 20712
Subsystem of . (ModelSEED/MicrobiomeNotebooks), a genome-scale metabolic model of Odoribacter splanchnicus DSM 20712. It holds 15 reactions and 10 genes.
The model file names no subsystems; reactions are grouped by the subsystem or pathway that their identifiers have in BiGG, VMH, KEGG or MetaCyc, so a group may be only a fragment of its pathway.

- Pyruvate + L-Aspartate4-semialdehyde => H2O + H+ + (2S,4S)-4-Hydroxy-2,3,4,5-tetrahydrodipicolinate in the cytosol. L-aspartate-4-semialdehyde hydro-lyase [adding pyruvate and cyclizing; (2S,4S)-4-hydroxy-2,3,4,5-tetrahydrodipicolinate-forming] (EC 4.3.3.7), encoded by GBBCGM_17910.
- H2O + NADP + tetrahydrodipicolinate <=> NADPH + H+ + (2S,4S)-4-Hydroxy-2,3,4,5-tetrahydrodipicolinate in the cytosol. 2,3,4,5-tetrahydrodipicolinate:NADP+ 4-oxidoreductase, encoded by GBBCGM_02035.
- H2O + NAD + tetrahydrodipicolinate <=> NADH + H+ + (2S,4S)-4-Hydroxy-2,3,4,5-tetrahydrodipicolinate in the cytosol. 2,3,4,5-tetrahydrodipicolinate:NAD+ 4-oxidoreductase (EC 1.17.1.8), encoded by GBBCGM_02035.
- LL-2,6-Diaminopimelate <=> meso-2,6-Diaminopimelate in the cytosol. LL-2,6-Diaminoheptanedioate 2-epimerase (EC 5.1.1.7), encoded by GBBCGM_08175.
- ATP + meso-2,6-Diaminopimelate + UDP-N-acetylmuramoyl-L-alanyl-D-glutamate => ADP + Phosphate + H+ + UDP-N-acetylmuramoyl-L-alanyl-D-gamma-glutamyl-meso-2-6-diaminopimelate in the cytosol. UDP-N-acetylmuramoyl-L-alanyl-D-glutamate:(L)-meso-2,6-diaminoheptanedioate gamma-ligase (ADP-forming) (EC 6.3.2.13), encoded by GBBCGM_06850.
- ATP + Ala-Ala + UDP-N-acetylmuramoyl-L-alanyl-D-gamma-glutamyl-meso-2-6-diaminopimelate => ADP + Phosphate + H+ + UDP-N-acetylmuramoyl-L-alanyl-D-glutamyl-6-carboxy-L-lysyl-D-alanyl- D-alanine in the cytosol. UDP-N-acetylmuramoyl-L-alanyl-D-glutamyl-meso-2,6-diaminoheptanedioate:D-alanyl-D-alanine ligase(ADP-forming) (EC 6.3.2.10, 6.3.2.15), encoded by GBBCGM_11165 or GBBCGM_16895.
- H2O + NADP + meso-2,6-Diaminopimelate <=> NADPH + NH3 + H+ + L-2-Amino-6-oxopimelate in the cytosol. meso-2,6-diaminoheptanedioate:NADP+ oxidoreductase (deaminating) (EC 1.4.1.16), encoded by GBBCGM_07865.
- L-2-Amino-6-oxopimelate => H2O + H+ + tetrahydrodipicolinate in the cytosol. rxn03012 (EC 3.5.99.-), no gene assigned.
- H2O + Succinyl-CoA + tetrahydrodipicolinate => CoA + N-Succinyl-L-2-amino-6-oxopimelate in the cytosol. Succinyl-CoA:2,3,4,5-tetrahydropyridine-2,6-dicarboxylate N-succinyltransferase (EC 2.3.1.117), encoded by GBBCGM_07860.
- NADP + tetrahydrodipicolinate <=> NADPH + H+ + Dihydrodipicolinate in the cytosol. 2,3,4,5-Tetrahydrodipicolinate:NADP+ oxidoreductase (EC 1.3.1.26), encoded by GBBCGM_02035.
- H2O + Acetyl-CoA + tetrahydrodipicolinate => CoA + L-2-Acetamido-6-oxopimelate in the cytosol. Acetyl-CoA:L-2,3,4,5-tetrahydrodipicolinate N2-acetyltransferase (EC 2.3.1.89), no gene assigned.
- L-2-Acetamido-6-oxopimelate + L-Glutamate => N-acetyl-LL-2,6-diaminopimelate + 2-Oxoglutarate in the cytosol. Acetyl-L,L-diaminopimelate aminotransferase (EC 2.6.1.-), no gene assigned.
- L-2-Aminoadipate + 2-Oxoglutarate => 2-Oxoadipate + L-Glutamate in the cytosol. L-2-Aminoadipate:2-oxoglutarate aminotransferase (EC 2.6.1.39), no gene assigned.
- H2O + N-acetyl-LL-2,6-diaminopimelate => Acetate + LL-2,6-Diaminopimelate in the cytosol. N6-Acetyl-LL-2,6-diaminoheptanedioate amidohydrolase (EC 3.5.1.47), no gene assigned.
- H+ + meso-2,6-Diaminopimelate => CO2 + L-Lysine in the cytosol. meso-2,6-diaminoheptanedioate carboxy-lyase (L-lysine-forming) (EC 4.1.1.20), encoded by GBBCGM_00610 or GBBCGM_18055.

Genes: GBBCGM_08175, GBBCGM_06850, GBBCGM_07865, GBBCGM_00610, GBBCGM_18055, GBBCGM_11165, GBBCGM_16895, GBBCGM_07860, GBBCGM_02035, GBBCGM_17910